A KEGG organism pathway
Organism: Clostridium botulinum A2 (Prokaryotes > Bacteria > Clostridia > Clostridium)
Genes are placed on KEGG's reference pathway by orthology. The organism may not use every step.

[Reaction sequence 1]
1) Glycine + Lipoylprotein <=> [Protein]-S8-aminomethyldihydrolipoyllysine + CO2 (R03425, EC 1.4.4.2). Catalysed by glycine cleavage system P protein (glycine dehydrogenase) subunit 1: gcvPA (CLM_0817); glycine cleavage system P protein (glycine dehydrogenase) subunit 2: gcvPB (CLM_0818).
2) [Protein]-S8-aminomethyldihydrolipoyllysine + Tetrahydrofolate <=> Dihydrolipoylprotein + 5,10-Methylenetetrahydrofolate + Ammonia (R04125, EC 2.1.2.10). Catalysed by glycine cleavage system T protein (aminomethyltransferase): gcvT (CLM_0815).
3) Dihydrolipoylprotein <=> Lipoylprotein. Dihydrolipoylprotein + NAD+ <=> Lipoylprotein + NADH + H+ (R03815, EC 1.8.1.4). Catalysed by dihydrolipoyl dehydrogenase: lpdA (CLM_0819), acoL (CLM_1875).
4) From the substrate of step 2: Glycine + Tetrahydrofolate => Ammonia + 5,10-Methylenetetrahydrofolate. Glycine + Tetrahydrofolate + NAD+ <=> 5,10-Methylenetetrahydrofolate + Ammonia + CO2 + NADH + H+ (R01221, EC 1.4.1.27). Catalysed by glycine cleavage system P protein (glycine dehydrogenase) subunit 1: gcvPA; glycine cleavage system P protein (glycine dehydrogenase) subunit 2: gcvPB; dihydrolipoyl dehydrogenase: lpdA, acoL; glycine cleavage system T protein (aminomethyltransferase): gcvT; glycine cleavage system H protein: gcvH (CLM_0816).

[Further reactions]
- [Dihydrolipoyllysine-residue acetyltransferase] S-acetyldihydrolipoyllysine => Acetyl-CoA + Enzyme N6-(dihydrolipoyl)lysine. Acetyl-CoA + Enzyme N6-(dihydrolipoyl)lysine <=> CoA + [Dihydrolipoyllysine-residue acetyltransferase] S-acetyldihydrolipoyllysine (R02569, EC 2.3.1.12). Catalysed by pyruvate dehydrogenase E2 component (dihydrolipoyllysine-residue acetyltransferase): acoC (CLM_1874).
- Enzyme N6-(dihydrolipoyl)lysine <=> Enzyme N6-(lipoyl)lysine. Enzyme N6-(dihydrolipoyl)lysine + NAD+ <=> Enzyme N6-(lipoyl)lysine + NADH + H+ (R07618, EC 1.8.1.4). Catalysed by dihydrolipoyl dehydrogenase: lpdA, acoL.
- (R)-Lipoate => Lipoyl-AMP. ATP + (R)-Lipoate <=> Diphosphate + Lipoyl-AMP (R07770, EC 6.3.1.20). Catalysed by lipoate---protein ligase: CLM_0820, CLM_1876.
- Octanoic acid => [Lipoyl-carrier protein E2]-N6-octanoyl-L-lysine. ATP + Octanoic acid + Lipoyl-carrier protein E2 <=> [Lipoyl-carrier protein E2]-N6-octanoyl-L-lysine + AMP + Diphosphate (R12429, EC 6.3.1.20). Catalysed by lipoate---protein ligase: CLM_0820, CLM_1876.
- (R)-Lipoate => Lipoylprotein. ATP + (R)-Lipoate + Glycine cleavage system H <=> Lipoylprotein + AMP + Diphosphate (R12433, EC 6.3.1.20). Catalysed by lipoate---protein ligase: CLM_0820, CLM_1876.
- Dihydrolipoate => Dihydrolipoyl-AMP. ATP + Dihydrolipoate <=> Dihydrolipoyl-AMP + Diphosphate (R12434). Catalysed by lipoate---protein ligase: CLM_0820, CLM_1876.
- (R)-Lipoate => Enzyme N6-(lipoyl)lysine. ATP + (R)-Lipoate + Lipoyl-carrier protein E2 <=> Enzyme N6-(lipoyl)lysine + AMP + Diphosphate (R12449, EC 6.3.1.20). Catalysed by lipoate---protein ligase: CLM_0820, CLM_1876.

This pathway is Lipoic acid metabolism - Clostridium botulinum A2.
KEGG pathway cby00785
Class: Metabolism > Metabolism of cofactors and vitamins

[Modules complete in this genome]
- Glycine cleavage system (M00621)
- Pyruvate oxidation, pyruvate => acetyl-CoA (M00307)
